A KEGG organism pathway
Organism: Pectobacterium atrosepticum SCRI1043 (Prokaryotes > Bacteria > Enterobacteria > Pectobacterium)
Genes are placed on KEGG's reference pathway by orthology. The organism may not use every step.

[Reaction sequence 1]
Step 1: D-Glyceraldehyde 3-phosphate + Pyruvate <=> 1-Deoxy-D-xylulose 5-phosphate. Pyruvate + D-Glyceraldehyde 3-phosphate <=> 1-Deoxy-D-xylulose 5-phosphate + CO2 (R05636, EC 2.2.1.7). Catalysed by 1-deoxy-D-xylulose-5-phosphate synthase: dxs (ECA1131).
Step 2: 1-Deoxy-D-xylulose 5-phosphate => 2-C-Methyl-D-erythritol 4-phosphate. 2-C-Methyl-D-erythritol 4-phosphate + NADP+ <=> 1-Deoxy-D-xylulose 5-phosphate + NADPH + H+ (R05688, EC 1.1.1.267). Catalysed by 1-deoxy-D-xylulose-5-phosphate reductoisomerase: dxr (ECA1035).
Step 3: 2-C-Methyl-D-erythritol 4-phosphate => 4-(Cytidine 5'-diphospho)-2-C-methyl-D-erythritol. 2-C-Methyl-D-erythritol 4-phosphate + CTP <=> 4-(Cytidine 5'-diphospho)-2-C-methyl-D-erythritol + Diphosphate (R05633, EC 2.7.7.60). Catalysed by 2-C-methyl-D-erythritol 4-phosphate cytidylyltransferase: ispD (ECA3535).
Step 4: 4-(Cytidine 5'-diphospho)-2-C-methyl-D-erythritol => 2-Phospho-4-(cytidine 5'-diphospho)-2-C-methyl-D-erythritol. 4-(Cytidine 5'-diphospho)-2-C-methyl-D-erythritol + ATP <=> 2-Phospho-4-(cytidine 5'-diphospho)-2-C-methyl-D-erythritol + ADP (R05634, EC 2.7.1.148). Catalysed by 4-diphosphocytidyl-2-C-methyl-D-erythritol kinase: ispE (ECA2187).
Step 5: 2-Phospho-4-(cytidine 5'-diphospho)-2-C-methyl-D-erythritol => 2-C-Methyl-D-erythritol 2,4-cyclodiphosphate. 2-Phospho-4-(cytidine 5'-diphospho)-2-C-methyl-D-erythritol <=> 2-C-Methyl-D-erythritol 2,4-cyclodiphosphate + CMP (R05637, EC 4.6.1.12). Catalysed by 2-C-methyl-D-erythritol 2,4-cyclodiphosphate synthase: ispF (ECA3534).
Step 6: 2-C-Methyl-D-erythritol 2,4-cyclodiphosphate => 1-Hydroxy-2-methyl-2-butenyl 4-diphosphate. 2-C-Methyl-D-erythritol 2,4-cyclodiphosphate + 2 Reduced ferredoxin <=> 1-Hydroxy-2-methyl-2-butenyl 4-diphosphate + H2O + 2 Oxidized ferredoxin (R08689, EC 1.17.7.1). Catalysed by (E)-4-hydroxy-3-methylbut-2-enyl-diphosphate synthase: ispG (ECA3220). Alternatively: 1-Hydroxy-2-methyl-2-butenyl 4-diphosphate + H2O + Oxidized flavodoxin <=> 2-C-Methyl-D-erythritol 2,4-cyclodiphosphate + Reduced flavodoxin (R10859, EC 1.17.7.3). Catalysed by (E)-4-hydroxy-3-methylbut-2-enyl-diphosphate synthase: ispG.
Step 7: 1-Hydroxy-2-methyl-2-butenyl 4-diphosphate => Isopentenyl diphosphate. 1-Hydroxy-2-methyl-2-butenyl 4-diphosphate + 2 Reduced ferredoxin + 2 H+ <=> Isopentenyl diphosphate + 2 Oxidized ferredoxin + H2O (R05884, EC 1.17.7.4). Catalysed by 4-hydroxy-3-methylbut-2-en-1-yl diphosphate reductase: ispH (ECA3873).
Step 8: Isopentenyl diphosphate <=> Dimethylallyl diphosphate (R01123, EC 5.3.3.2). Catalysed by isopentenyl-diphosphate Delta-isomerase: ECA2789.

[Reaction sequence 2 (genes listed for only part of it)]
Step 1: Dimethylallyl diphosphate + Isopentenyl diphosphate => Geranyl diphosphate. Dimethylallyl diphosphate + Isopentenyl diphosphate <=> Diphosphate + Geranyl diphosphate (R01658, EC 2.5.1.1). Catalysed by farnesyl diphosphate synthase: ispA (ECA1132).
Step 2: Geranyl diphosphate + Isopentenyl diphosphate => trans,trans-Farnesyl diphosphate. Geranyl diphosphate + Isopentenyl diphosphate <=> Diphosphate + trans,trans-Farnesyl diphosphate (R02003, EC 2.5.1.10). Catalysed by farnesyl diphosphate synthase: ispA.
Step 3: trans,trans-Farnesyl diphosphate + Isopentenyl diphosphate => Geranylgeranyl diphosphate. Reaction R02061. No gene is listed for this step.

[Further reactions]
  Acetyl-CoA <=> Acetoacetyl-CoA. 2 Acetyl-CoA <=> CoA + Acetoacetyl-CoA (R00238, EC 2.3.1.9). Catalysed by acetyl-CoA C-acetyltransferase: atoB (ECA1282).
  trans-Anhydromevalonate 5-phosphate => Isopentenyl phosphate. trans-Anhydromevalonate 5-phosphate <=> Isopentenyl phosphate + CO2 (R12895, EC 4.1.1.126). Catalysed by flavin prenyltransferase: ubiX (ECA3051).
  1-Hydroxy-2-methyl-2-butenyl 4-diphosphate => Dimethylallyl diphosphate. Dimethylallyl diphosphate + 2 Oxidized ferredoxin + H2O <=> 1-Hydroxy-2-methyl-2-butenyl 4-diphosphate + 2 Reduced ferredoxin + 2 H+ (R08210, EC 1.17.7.4). Catalysed by 4-hydroxy-3-methylbut-2-en-1-yl diphosphate reductase: ispH.
  trans,trans-Farnesyl diphosphate => di-trans,poly-cis-Undecaprenyl diphosphate. trans,trans-Farnesyl diphosphate + 8 Isopentenyl diphosphate <=> di-trans,poly-cis-Undecaprenyl diphosphate + 8 Diphosphate (R06447, EC 2.5.1.31). Catalysed by undecaprenyl diphosphate synthase: uppS (ECA1036).
  trans,trans-Farnesyl diphosphate => all-trans-Octaprenyl diphosphate. trans,trans-Farnesyl diphosphate + 5 Isopentenyl diphosphate <=> all-trans-Octaprenyl diphosphate + 5 Diphosphate (R09248, EC 2.5.1.90). Catalysed by octaprenyl-diphosphate synthase: ispB (ECA0689).

Name of this pathway: Terpenoid backbone biosynthesis - Pectobacterium atrosepticum SCRI1043
KEGG pathway eca00900
Class: Metabolism > Metabolism of terpenoids and polyketides

[Modules complete in this genome]
  C10-C20 isoprenoid biosynthesis, bacteria (M00364)
  C5 isoprenoid biosynthesis, non-mevalonate pathway (M00096)
